BovataMiyake (maureencarey/paradigm): Folate Metabolism
Organism: an organism or community that the file does not name
3 reactions and 3 genes.
The model file names no subsystems; reactions are grouped by the subsystem or pathway that their identifiers have in BiGG, VMH, KEGG or MetaCyc, so a group may be only a fragment of its pathway.

reaction | equation | compartment | EC | gene rule | PMID
GLYCL: Glycine Cleavage System | Glycine + NAD+ + 5,6,7,8-Tetrahydrofolate → CO2 + 5,10-Methylenetetrahydrofolate + NADH + Ammonium | cytosol | 1.8.1.4, 2.1.2.10, 1.4.4.2 | BOVATA_026930-t37_1-p1 or BOVATA_038160-t37_1-p1 | -
THFAT: Tetrahydrofolate aminomethyltransferase | H2O + 5,10-Methenyltetrahydrofolate → 5-Formyltetrahydrofolate + H+ | cytosol | 2.1.2.10 | BOVATA_011320-t37_1-p1 | -
FOMETRi: Aminomethyltransferase | 5-Formyltetrahydrofolate + H+ → H2O + 5,10-Methenyltetrahydrofolate | cytosol | 2.1.2.10 | BOVATA_026930-t37_1-p1 | -